KBase model GCF_000242895.2: Glycine, serine and threonine metabolism
Organism: Bacillus sp. 1NLA3E
25 reactions and 37 genes.
The model file names no subsystems; reactions are grouped by the subsystem or pathway that their identifiers have in BiGG, VMH, KEGG or MetaCyc, so a group may be only a fragment of its pathway.

reaction | equation | compartment | EC | gene rule | PMID
ATP:L-aspartate 4-phosphotransferase | ATP + L-Aspartate ⇌ ADP + 4-Phospho-L-aspartate | cytosol | 2.7.2.4 | B1NLA3E_RS17580 and B1NLA3E_RS07130 and B1NLA3E_RS10765 | -
L-Aspartate-4-semialdehyde:NADP+ oxidoreductase (phosphorylating) | NADPH + H+ + 4-Phospho-L-aspartate → NADP + Phosphate + L-Aspartate4-semialdehyde | cytosol | 1.2.1.11 | B1NLA3E_RS07125 | -
L-Homoserine:NAD+ oxidoreductase | NAD + L-Homoserine ⇌ NADH + H+ + L-Aspartate4-semialdehyde | cytosol | 1.1.1.3 | B1NLA3E_RS19420 | -
L-Homoserine:NADP+ oxidoreductase | NADP + L-Homoserine ⇌ NADPH + H+ + L-Aspartate4-semialdehyde | cytosol | 1.1.1.3 | B1NLA3E_RS19420 | -
ATP:(R)-glycerate 3-phosphotransferase | ATP + Glycerate ⇌ ADP + H+ + 3-Phosphoglycerate | cytosol | 2.7.1.31 | B1NLA3E_RS11765 and B1NLA3E_RS02805 | -
3-Phospho-D-glycerate:NAD+ 2-oxidoreductase | NAD + 3-Phosphoglycerate ⇌ NADH + H+ + 3-Phosphonooxypyruvate | cytosol | 1.1.1.95 | B1NLA3E_RS09400 and B1NLA3E_RS11615 and B1NLA3E_RS15595 and B1NLA3E_RS09375 and B1NLA3E_RS21210 | -
3-Phosphoserine:2-oxoglutarate aminotransferase | 2-Oxoglutarate + phosphoserine ⇌ L-Glutamate + 3-Phosphonooxypyruvate | cytosol | 2.6.1.52 | B1NLA3E_RS04295 | -
Aminoacetone:oxygen oxidoreductase(deaminating)(flavin-containing) | H2O + O2 + Aminoacetone → NH3 + H2O2 + 2-Oxopropanal | cytosol | 1.4.3.21, 1.4.3.4 | B1NLA3E_RS19715 | -
D-Glycerate:NADP+ 2-oxidoreductase | NADP + Glycerate ⇌ NADPH + H+ + Hydroxypyruvate | cytosol | 1.1.1.79, 1.1.1.81 | B1NLA3E_RS19425 | -
D-Glycerate:NAD+ 2-oxidoreductase | NAD + Glycerate ⇌ NADH + H+ + Hydroxypyruvate | cytosol | 1.1.1.26, 1.1.1.29, 1.1.1.81 | B1NLA3E_RS19425 | -
ATP:L-homoserine O-phosphotransferase | ATP + L-Homoserine ⇌ ADP + H+ + O-Phospho-L-homoserine | cytosol | 2.7.1.39 | B1NLA3E_RS19410 | -
O-phospho-L-homoserine phosphate-lyase (adding water;L-threonine-forming) | H2O + O-Phospho-L-homoserine → Phosphate + L-Threonine | cytosol | 4.2.3.1, 4.2.99.2 | B1NLA3E_RS19415 | -
L-threonine ammonia-lyase (2-oxobutanoate-forming) | L-Threonine → NH3 + 2-Oxobutyrate | cytosol | 4.3.1.19 | B1NLA3E_RS10820 or B1NLA3E_RS14805 | -
L-Threonine:NAD+ oxidoreductase | NAD + L-Threonine ⇌ NADH + H+ + L-2-Amino-acetoacetate | cytosol | 1.1.1.103 | B1NLA3E_RS11050 and B1NLA3E_RS01665 | -
Acetyl-CoA:glycine C-acetyltransferase | Acetyl-CoA + Glycine ⇌ CoA + L-2-Amino-acetoacetate | cytosol | 2.3.1.29 | B1NLA3E_RS11045 | -
L-threonine acetaldehyde-lyase (glycine-forming) | L-Threonine ⇌ Glycine + Acetaldehyde | cytosol | 4.1.2.5 | B1NLA3E_RS09350 and B1NLA3E_RS05925 | -
5,10-Methylenetetrahydrofolate:glycine hydroxymethyltransferase | H2O + Glycine + 5-10-Methylenetetrahydrofolate ⇌ L-Serine + Tetrahydrofolate | cytosol | 2.1.2.1 | B1NLA3E_RS22300 | -
L-serine ammonia-lyase | L-Serine → NH3 + Pyruvate | cytosol | 4.2.1.13, 4.3.1.17, 4.3.1.19 | B1NLA3E_RS06805 and B1NLA3E_RS06810 | -
L-serine hydro-lyase [adding 1-C-(indol-3-yl)glycerol 3-phosphate; L-tryptophan and glyceraldehyde-3-phosphate-forming] | L-Serine + Indoleglycerol phosphate → H2O + L-Tryptophan + Glyceraldehyde3-phosphate | cytosol | 4.2.1.20 | B1NLA3E_RS13520 and B1NLA3E_RS13205 and B1NLA3E_RS13525 | -
S-aminomethyldihydrolipoylprotein:(6S)-tetrahydrofolate aminomethyltransferase (ammonia-forming) | Tetrahydrofolate + S-Aminomethyldihydrolipoylprotein → NH3 + 5-10-Methylenetetrahydrofolate + Dihydrolipolprotein | cytosol | 2.1.2.10 | B1NLA3E_RS19555 and B1NLA3E_RS16250 | -
dihydrolipoylprotein:NAD+ oxidoreductase | NAD + Dihydrolipolprotein ⇌ NADH + H+ + Lipoylprotein | cytosol | 1.8.1.4 | B1NLA3E_RS19555 or (B1NLA3E_RS16245 and B1NLA3E_RS16240 and B1NLA3E_RS19555) | -
glycine:lipoylprotein oxidoreductase (decarboxylating and acceptor-aminomethylating) | Glycine + H+ + Lipoylprotein → CO2 + S-Aminomethyldihydrolipoylprotein | cytosol | 1.4.4.2 | B1NLA3E_RS16240 or B1NLA3E_RS16245 | -
glycine:oxygen oxidoreductase (deaminating) | H2O + O2 + Glycine → NH3 + H2O2 + Glyoxalate | cytosol | 1.4.3.19, 1.4.3.2, 1.4.3.3 | B1NLA3E_RS08225 | -
L-cystathionine cysteine-lyase (deaminating; 2-oxobutanoate-forming) | H2O + Cystathionine → NH3 + L-Cysteine + 2-Oxobutyrate | cytosol | 4.4.1.1 | B1NLA3E_RS16935 | -
choline dehydrogenase | NAD + Choline ⇌ NADH + H+ + Betaine aldehyde | cytosol | 1.1.1.1 | B1NLA3E_RS05815 | -